One subsystem of lane122s000543_bin.1.p (franciscozorrilla/soil_auxo), a genome-scale metabolic model of an organism or community that the file does not name: 123 reactions and 86 genes (part 1 of 2).
The model file names no subsystems; reactions are grouped by the subsystem or pathway that their identifiers have in BiGG, VMH, KEGG or MetaCyc, so a group may be only a fragment of its pathway.

1. 1,2 diacylglycerol transport via flipping (periplasm to cytoplasm, n-C12:0)
   1,2-Diacyl-sn-glycerol (didodecanoyl, n-C12:0) [periplasm] -> 1,2-Diacyl-sn-glycerol (didodecanoyl, n-C12:0) [cytosol]

2. 1,2 diacylglycerol transport via flipping (periplasm to cytoplasm, n-C14:0)
   1,2-Diacyl-sn-glycerol (ditetradecanoyl, n-C14:0) [periplasm] -> 1,2-Diacyl-sn-glycerol (ditetradecanoyl, n-C14:0) [cytosol]

3. 1,2 diacylglycerol transport via flipping (periplasm to cytoplasm, n-C14:1)
   1,2-Diacyl-sn-glycerol (ditetradec-7-enoyl, n-C14:1) [periplasm] -> 1,2-Diacyl-sn-glycerol (ditetradec-7-enoyl, n-C14:1) [cytosol]

4. 1,2 diacylglycerol transport via flipping (periplasm to cytoplasm, n-C16:0)
   1,2-Diacyl-sn-glycerol (dihexadecanoyl, n-C16:0) [periplasm] -> 1,2-Diacyl-sn-glycerol (dihexadecanoyl, n-C16:0) [cytosol]

5. 1,2 diacylglycerol transport via flipping (periplasm to cytoplasm, n-C16:1)
   1,2-Diacyl-sn-glycerol (dihexadec-9-enoyl, n-C16:1) [periplasm] -> 1,2-Diacyl-sn-glycerol (dihexadec-9-enoyl, n-C16:1) [cytosol]

6. 1,2 diacylglycerol transport via flipping (periplasm to cytoplasm, n-C18:0)
   1,2-Diacyl-sn-glycerol (dioctadecanoyl, n-C18:0) [periplasm] -> 1,2-Diacyl-sn-glycerol (dioctadecanoyl, n-C18:0) [cytosol]

7. 1,2 diacylglycerol transport via flipping (periplasm to cytoplasm, n-C18:1)
   1,2-Diacyl-sn-glycerol (dioctadec-11-enoyl, n-C18:1) [periplasm] -> 1,2-Diacyl-sn-glycerol (dioctadec-11-enoyl, n-C18:1) [cytosol]

8. 2-Acyl-sn-glycero-3-phosphoethanolamine (n-C12:0) transporter via facilitated diffusion (periplasm)
   2-Acyl-sn-glycero-3-phosphoethanolamine (n-C12:0) [periplasm] -> 2-Acyl-sn-glycero-3-phosphoethanolamine (n-C12:0) [cytosol]

9. 2-Acyl-sn-glycero-3-phosphoethanolamine (n-C14:1) transporter via facilitated diffusion (periplasm)
   2-Acyl-sn-glycero-3-phosphoethanolamine (n-C14:1) [periplasm] -> 2-Acyl-sn-glycero-3-phosphoethanolamine (n-C14:1) [cytosol]

10. 2-Acyl-sn-glycero-3-phosphoethanolamine (n-C18:0) transporter via facilitated diffusion (periplasm)
   2-Acyl-sn-glycero-3-phosphoethanolamine (n-C18:0) [periplasm] -> 2-Acyl-sn-glycero-3-phosphoethanolamine (n-C18:0) [cytosol]

11. H+/Isovalerate symport (periplasm)
   3-Methylbutanoic acid [periplasm] + H+ [periplasm] -> 3-Methylbutanoic acid [cytosol] + H+ [cytosol]
   Genes: NODE_17_length_68392_cov_149_570929_61

12. Na+/Isovalerate symport (periplasm)
   3-Methylbutanoic acid [periplasm] + Sodium [periplasm] -> 3-Methylbutanoic acid [cytosol] + Sodium [cytosol]
   Genes: NODE_17_length_68392_cov_149_570929_61

13. O-Acetyl-L-serine export via facilitated transport
   O-Acetyl-L-serine [cytosol] -> O-Acetyl-L-serine [periplasm]
   Genes: NODE_7_length_217986_cov_104_538344_149

14. Acetate reversible transport via proton symport (periplasm)
   Acetate [periplasm] + H+ [periplasm] -> Acetate [cytosol] + H+ [cytosol]
   Genes: NODE_17_length_68392_cov_149_570929_61

15. Na+/Acetate symport (periplasm)
   Acetate [periplasm] + Sodium [periplasm] -> Acetate [cytosol] + Sodium [cytosol]
   Genes: NODE_17_length_68392_cov_149_570929_61

16. D-alanyl-D-alanine (DalaDala) transport via ABC system (periplasm)
   D-Alanyl-D-alanine [periplasm] + ATP [cytosol] + H2O [cytosol] -> ADP [cytosol] + D-Alanyl-D-alanine [cytosol] + H+ [cytosol] + Phosphate [cytosol]
   Genes: (NODE_11_length_102241_cov_141_220968_16 and NODE_3_length_444554_cov_152_577850_375 and NODE_7_length_217986_cov_104_538344_36) or (NODE_2_length_541724_cov_114_847661_358 and NODE_3_length_444554_cov_152_577850_374 and NODE_6_length_220677_cov_180_328903_31) or (NODE_11_length_102241_cov_141_220968_16 and NODE_11_length_102241_cov_141_220968_41 and NODE_3_length_444554_cov_152_577850_375 and NODE_7_length_217986_cov_104_538344_36) or (NODE_2_length_541724_cov_114_847661_358 and NODE_6_length_220677_cov_180_328903_31 and NODE_7_length_217986_cov_104_538344_36 and NODE_7_length_217986_cov_104_538344_37)

17. Butanesulfonate transport via ABC system (periplasm)
   ATP [cytosol] + Butanesulfonate [periplasm] + H2O [cytosol] -> ADP [cytosol] + Butanesulfonate [cytosol] + H+ [cytosol] + Phosphate [cytosol]
   Genes: NODE_2_length_541724_cov_114_847661_390 or (NODE_17_length_68392_cov_149_570929_19 and NODE_21_length_43015_cov_155_196260_20) or (NODE_21_length_43015_cov_155_196260_18 and NODE_21_length_43015_cov_155_196260_19 and NODE_21_length_43015_cov_155_196260_20)

18. Butyrate transport via proton symport, reversible (periplasm)
   Butyrate (n-C4:0) [periplasm] + H+ [periplasm] -> Butyrate (n-C4:0) [cytosol] + H+ [cytosol]
   Genes: NODE_17_length_68392_cov_149_570929_61

19. Butyrate transport via sodium symport (periplasm)
   Butyrate (n-C4:0) [periplasm] + Sodium [periplasm] -> Butyrate (n-C4:0) [cytosol] + Sodium [cytosol]
   Genes: NODE_17_length_68392_cov_149_570929_61

20. Cadmium (Cd+2) transport out via proton antiport (periplasm)
   Cadmium [cytosol] + H+ [periplasm] + Potassium [periplasm] -> Cadmium [periplasm] + H+ [cytosol] + Potassium [cytosol]
   Genes: NODE_1_length_546875_cov_126_235881_189

21. L-Cysteinylglycine (Cys-Gly) transport via ABC system (periplasm)
   ATP [cytosol] + Cys Gly [periplasm] + H2O [cytosol] -> ADP [cytosol] + Cys Gly [cytosol] + H+ [cytosol] + Phosphate [cytosol]
   Genes: (NODE_11_length_102241_cov_141_220968_16 and NODE_3_length_444554_cov_152_577850_375 and NODE_7_length_217986_cov_104_538344_36) or (NODE_11_length_102241_cov_141_220968_16 and NODE_11_length_102241_cov_141_220968_41 and NODE_3_length_444554_cov_152_577850_375 and NODE_7_length_217986_cov_104_538344_36)

22. CO2 transporter via diffusion (periplasm)
   CO2 [periplasm] <-> CO2 [cytosol]
   Genes: none (spontaneous)

23. Cobalt transport out via proton antiporter (periplasm)
   Co2+ [cytosol] + H+ [periplasm] + Potassium [periplasm] -> Co2+ [periplasm] + H+ [cytosol] + Potassium [cytosol]
   Genes: NODE_1_length_546875_cov_126_235881_189

24. Crotonobetaine transport via ABC system (periplasm)
   ATP [cytosol] + Crotonobetaine [periplasm] + H2O [cytosol] -> ADP [cytosol] + Crotonobetaine [cytosol] + H+ [cytosol] + Phosphate [cytosol]
   Genes: NODE_4_length_354103_cov_152_175837_278

25. Cronobetaine outward transport (H+ antiport)
   Crotonobetaine [periplasm] + H+ [periplasm] <-> Crotonobetaine [cytosol] + H+ [cytosol]
   Genes: NODE_5_length_231463_cov_126_097054_148

26. Copper transport via ABC system (periplasm), EC 3.6.3.4
   ATP [cytosol] + Copper [periplasm] + H2O [cytosol] -> ADP [cytosol] + Copper [cytosol] + H+ [cytosol] + Phosphate [cytosol]
   Genes: NODE_6_length_220677_cov_180_328903_78

27. L-cysteine export via ABC system (cytoplasm to periplasm), EC 3.6.3.21
   ATP [cytosol] + L-Cysteine [cytosol] + H2O [cytosol] -> ADP [cytosol] + L-Cysteine [periplasm] + H+ [cytosol] + Phosphate [cytosol]
   Genes: NODE_7_length_217986_cov_104_538344_82

28. L-cysteine export via facilitated transport
   L-Cysteine [cytosol] -> L-Cysteine [periplasm]
   Genes: NODE_7_length_217986_cov_104_538344_149

29. 1-deoxy-d-xyluose transport
   1-deoxy-D-xylulose [periplasm] + H+ [periplasm] -> 1-deoxy-D-xylulose [cytosol] + H+ [cytosol]

30. Ethanesulfonate transport via ABC system (periplasm)
   ATP [cytosol] + Ethanesulfonate [periplasm] + H2O [cytosol] -> ADP [cytosol] + Ethanesulfonate [cytosol] + H+ [cytosol] + Phosphate [cytosol]
   Genes: NODE_2_length_541724_cov_114_847661_390 or (NODE_17_length_68392_cov_149_570929_19 and NODE_21_length_43015_cov_155_196260_20) or (NODE_21_length_43015_cov_155_196260_18 and NODE_21_length_43015_cov_155_196260_19 and NODE_21_length_43015_cov_155_196260_20)

31. Fatty-acid--CoA ligase (butanoate transport via vectoral Co-A coupling)
   ATP [cytosol] + Butyrate (n-C4:0) [periplasm] + CoA [cytosol] + H+ [periplasm] -> AMP [cytosol] + Butanoyl-CoA [cytosol] + H+ [cytosol] + Diphosphate [cytosol]
   Genes: NODE_18_length_67007_cov_162_505304_36

32. Fatty-acid--CoA ligase (isovalerate transport via vectoral Co-A coupling)
   3-Methylbutanoic acid [periplasm] + ATP [cytosol] + CoA [cytosol] + H+ [periplasm] -> AMP [cytosol] + H+ [cytosol] + Isovaleryl-CoA [cytosol] + Diphosphate [cytosol]
   Genes: NODE_18_length_67007_cov_162_505304_36

33. Fatty-acid--CoA ligase (pentanoate / valerate transport via vectoral Co-A coupling)
   ATP [cytosol] + CoA [cytosol] + H+ [periplasm] + Pentanoate [periplasm] -> AMP [cytosol] + H+ [cytosol] + Diphosphate [cytosol] + Pentanoyl-CoA [cytosol]
   Genes: NODE_18_length_67007_cov_162_505304_36

34. Iron (III) transport via ABC system (GTP) (periplasm)
   Iron (Fe3+) [periplasm] + GTP [cytosol] + H2O [cytosol] -> Iron (Fe3+) [cytosol] + GDP [cytosol] + H+ [cytosol] + Phosphate [cytosol]
   Genes: NODE_7_length_217986_cov_104_538344_58

35. Enterochelin transport2 via ABC system periplasm
   ATP [cytosol] + Enterochelin [cytosol] + H2O [cytosol] -> ADP [cytosol] + Enterochelin [periplasm] + H+ [cytosol] + Phosphate [cytosol]
   Genes: NODE_13_length_81004_cov_128_208608_77

36. Enterochelin transport (secretion)
   Enterochelin [cytosol] + H+ [periplasm] -> Enterochelin [periplasm] + H+ [cytosol]
   Genes: NODE_3_length_444554_cov_152_577850_193 or NODE_5_length_231463_cov_126_097054_157

37. Fructose transport via PEP:Pyr PTS (f6p generating) (periplasm)
   D-Fructose [periplasm] + Phosphoenolpyruvate [cytosol] -> D-Fructose 6-phosphate [cytosol] + Pyruvate [cytosol]
   Genes: NODE_19_length_60685_cov_140_823769_30 and NODE_19_length_60685_cov_140_823769_31

38. D-fructose transport via PEP:Pyr PTS (periplasm)
   D-Fructose [periplasm] + Phosphoenolpyruvate [cytosol] -> D-Fructose 1-phosphate [cytosol] + Pyruvate [cytosol]
   Genes: NODE_19_length_60685_cov_140_823769_31 or (NODE_19_length_60685_cov_140_823769_30 and NODE_19_length_60685_cov_140_823769_31)

39. Sn-glycerol-3-phosphocholine transport via ABC system (periplasm)
   ATP [cytosol] + Sn-Glycero-3-phosphocholine [periplasm] + H2O [cytosol] -> ADP [cytosol] + Sn-Glycero-3-phosphocholine [cytosol] + H+ [cytosol] + Phosphate [cytosol]
   Genes: NODE_13_length_81004_cov_128_208608_46 or NODE_25_length_16894_cov_155_571267_11 or (NODE_15_length_75268_cov_133_050338_66 and NODE_25_length_16894_cov_155_571267_10 and NODE_25_length_16894_cov_155_571267_11)

40. Sn-glycerol-3-phosphoethanolamine transport via ABC system (periplasm)
   ATP [cytosol] + Sn-Glycero-3-phosphoethanolamine [periplasm] + H2O [cytosol] -> ADP [cytosol] + Sn-Glycero-3-phosphoethanolamine [cytosol] + H+ [cytosol] + Phosphate [cytosol]
   Genes: NODE_13_length_81004_cov_128_208608_46 or NODE_25_length_16894_cov_155_571267_11 or (NODE_15_length_75268_cov_133_050338_66 and NODE_25_length_16894_cov_155_571267_10 and NODE_25_length_16894_cov_155_571267_11)

41. Sn-glycerol-3-phosphoglycerol transport via ABC system (periplasm)
   ATP [cytosol] + Glycerophosphoglycerol [periplasm] + H2O [cytosol] -> ADP [cytosol] + Glycerophosphoglycerol [cytosol] + H+ [cytosol] + Phosphate [cytosol]
   Genes: NODE_13_length_81004_cov_128_208608_46 or NODE_25_length_16894_cov_155_571267_11 or (NODE_15_length_75268_cov_133_050338_66 and NODE_25_length_16894_cov_155_571267_10 and NODE_25_length_16894_cov_155_571267_11)

42. Sn-glycerol-3-phosphoethanolamine transport via ABC system (periplasm)
   ATP [cytosol] + Sn-Glycero-3-phospho-1-inositol [periplasm] + H2O [cytosol] -> ADP [cytosol] + Sn-Glycero-3-phospho-1-inositol [cytosol] + H+ [cytosol] + Phosphate [cytosol]
   Genes: NODE_13_length_81004_cov_128_208608_46 or NODE_25_length_16894_cov_155_571267_11 or (NODE_15_length_75268_cov_133_050338_66 and NODE_25_length_16894_cov_155_571267_10 and NODE_25_length_16894_cov_155_571267_11)

43. Sn-glycerol-3-phosphoserine transport via ABC system (periplasm)
   ATP [cytosol] + Glycerophosphoserine [periplasm] + H2O [cytosol] -> ADP [cytosol] + Glycerophosphoserine [cytosol] + H+ [cytosol] + Phosphate [cytosol]
   Genes: NODE_13_length_81004_cov_128_208608_46 or NODE_25_length_16894_cov_155_571267_11 or (NODE_15_length_75268_cov_133_050338_66 and NODE_25_length_16894_cov_155_571267_10 and NODE_25_length_16894_cov_155_571267_11)

44. L-galactonate transport via proton symport (periplasm)
   L-Galactonate [periplasm] + H+ [periplasm] -> L-Galactonate [cytosol] + H+ [cytosol]
   Genes: NODE_4_length_354103_cov_152_175837_239

45. D-galactose transport via ABC system (periplasm), EC 3.6.3.17
   ATP [cytosol] + D-Galactose [periplasm] + H2O [cytosol] -> ADP [cytosol] + D-Galactose [cytosol] + H+ [cytosol] + Phosphate [cytosol]
   Genes: NODE_1_length_546875_cov_126_235881_164 or NODE_2_length_541724_cov_114_847661_442 or NODE_9_length_184793_cov_108_979623_39 or (NODE_8_length_212778_cov_143_609913_176 and NODE_8_length_212778_cov_143_609913_177) or (NODE_8_length_212778_cov_143_609913_175 and NODE_8_length_212778_cov_143_609913_177 and NODE_8_length_212778_cov_143_609913_178) or (NODE_8_length_212778_cov_143_609913_175 and NODE_8_length_212778_cov_143_609913_176 and NODE_8_length_212778_cov_143_609913_177 and NODE_8_length_212778_cov_143_609913_178)

46. D-glucose transport via ABC system (periplasm), EC 3.6.3.17
   ATP [cytosol] + D-Glucose [periplasm] + H2O [cytosol] -> ADP [cytosol] + D-Glucose [cytosol] + H+ [cytosol] + Phosphate [cytosol]
   Genes: NODE_1_length_546875_cov_126_235881_164 or NODE_2_length_541724_cov_114_847661_442 or NODE_9_length_184793_cov_108_979623_39

47. D-glucose transport via PEP:Pyr PTS (periplasm)
   D-Glucose [periplasm] + Phosphoenolpyruvate [cytosol] -> D-Glucose 6-phosphate [cytosol] + Pyruvate [cytosol]
   Genes: NODE_19_length_60685_cov_140_823769_30 and NODE_19_length_60685_cov_140_823769_31

48. 4-aminobutyrate/glutamate antiport (periplasm)
   4-Aminobutanoate [cytosol] + L-Glutamate [periplasm] <-> 4-Aminobutanoate [periplasm] + L-Glutamate [cytosol]
   Genes: NODE_21_length_43015_cov_155_196260_27

49. L-glutamate transport via ABC system (periplasm), EC 3.6.3.21
   ATP [cytosol] + L-Glutamate [periplasm] + H2O [cytosol] -> ADP [cytosol] + L-Glutamate [cytosol] + H+ [cytosol] + Phosphate [cytosol]
   Genes: NODE_6_length_220677_cov_180_328903_173 and NODE_9_length_184793_cov_108_979623_152

50. Sn-Glycerol 3-phosphate transport via ABC system (periplasm), EC 3.6.3.20
   ATP [cytosol] + Glycerol 3-phosphate [periplasm] + H2O [cytosol] -> ADP [cytosol] + Glycerol 3-phosphate [cytosol] + H+ [cytosol] + Phosphate [cytosol]
   Genes: NODE_13_length_81004_cov_128_208608_46 or NODE_25_length_16894_cov_155_571267_11 or (NODE_15_length_75268_cov_133_050338_66 and NODE_25_length_16894_cov_155_571267_10 and NODE_25_length_16894_cov_155_571267_11)

51. Glycerol transport via channel (periplasm)
   Glycerol [cytosol] <-> Glycerol [periplasm]
   Genes: none (spontaneous)

52. H2O transport via diffusion (periplasm)
   H2O [periplasm] <-> H2O [cytosol]
   Genes: NODE_1_length_546875_cov_126_235881_438 (can also be spontaneous)

53. Hydrogen transport diffusion (periplasm)
   Hydrogen [periplasm] <-> Hydrogen [cytosol]
   Genes: none (spontaneous)

54. L-histidine transport via ABC system (periplasm), EC 3.6.3.21
   ATP [cytosol] + H2O [cytosol] + L-Histidine [periplasm] -> ADP [cytosol] + H+ [cytosol] + L-Histidine [cytosol] + Phosphate [cytosol]
   Genes: NODE_15_length_75268_cov_133_050338_4

55. Hypoxanthine transport (periplasm)
   Hypoxanthine [periplasm] <-> Hypoxanthine [cytosol]

56. Isethionate transport via ABC system (periplasm)
   ATP [cytosol] + H2O [cytosol] + Isethionic acid [periplasm] -> ADP [cytosol] + H+ [cytosol] + Isethionic acid [cytosol] + Phosphate [cytosol]
   Genes: NODE_2_length_541724_cov_114_847661_390 or (NODE_17_length_68392_cov_149_570929_19 and NODE_21_length_43015_cov_155_196260_20) or (NODE_21_length_43015_cov_155_196260_18 and NODE_21_length_43015_cov_155_196260_19 and NODE_21_length_43015_cov_155_196260_20)

57. Lactose transport via proton aniport (periplasm)
   H+ [periplasm] + Lactose [cytosol] -> H+ [cytosol] + Lactose [periplasm]
   Genes: NODE_22_length_34108_cov_153_592930_16

58. Mannitol transport via PEP:Pyr PTS (periplasm)
   D-Mannitol [periplasm] + Phosphoenolpyruvate [cytosol] -> D-Mannitol 1-phosphate [cytosol] + Pyruvate [cytosol]
   Genes: NODE_19_length_60685_cov_140_823769_29 or (NODE_19_length_60685_cov_140_823769_30 and NODE_19_length_60685_cov_140_823769_31)

59. Manganese (Mn+2) transport in via proton symport (periplasm)
   H+ [periplasm] + Manganese [periplasm] -> H+ [cytosol] + Manganese [cytosol]
   Genes: NODE_17_length_68392_cov_149_570929_40

60. Methanesulfonate transport via ABC system (periplasm)
   ATP [cytosol] + H2O [cytosol] + Methanesulfonate [periplasm] -> ADP [cytosol] + H+ [cytosol] + Methanesulfonate [cytosol] + Phosphate [cytosol]
   Genes: NODE_2_length_541724_cov_114_847661_390 or (NODE_17_length_68392_cov_149_570929_19 and NODE_21_length_43015_cov_155_196260_20) or (NODE_21_length_43015_cov_155_196260_18 and NODE_21_length_43015_cov_155_196260_19 and NODE_21_length_43015_cov_155_196260_20)

61. Nickel transport out via antiport (periplasm)
   H+ [periplasm] + Potassium [periplasm] + Nickel [cytosol] -> H+ [cytosol] + Potassium [cytosol] + Nickel [periplasm]
   Genes: NODE_1_length_546875_cov_126_235881_189

62. NMN permease (periplasm)
   NMN [periplasm] -> NMN [cytosol]
   Genes: NODE_14_length_79874_cov_130_563555_3

63. Phosphatidate transport via ABC system (n-C12:0, periplasm)
   ATP [cytosol] + H2O [cytosol] + 1,2-didodecanoyl-sn-glycerol 3-phosphate [cytosol] -> ADP [cytosol] + H+ [cytosol] + 1,2-didodecanoyl-sn-glycerol 3-phosphate [periplasm] + Phosphate [cytosol]
   Genes: NODE_4_length_354103_cov_152_175837_240 or NODE_5_length_231463_cov_126_097054_163 or NODE_8_length_212778_cov_143_609913_151

64. Phosphatidate transport via ABC system (n-C14:0, periplasm)
   ATP [cytosol] + H2O [cytosol] + 1,2-ditetradecanoyl-sn-glycerol 3-phosphate [cytosol] -> ADP [cytosol] + H+ [cytosol] + 1,2-ditetradecanoyl-sn-glycerol 3-phosphate [periplasm] + Phosphate [cytosol]
   Genes: NODE_4_length_354103_cov_152_175837_240 or NODE_5_length_231463_cov_126_097054_163 or NODE_8_length_212778_cov_143_609913_151

65. Phosphatidate transport via ABC system (n-C14:1, periplasm)
   ATP [cytosol] + H2O [cytosol] + 1,2-ditetradec-7-enoyl-sn-glycerol 3-phosphate [cytosol] -> ADP [cytosol] + H+ [cytosol] + 1,2-ditetradec-7-enoyl-sn-glycerol 3-phosphate [periplasm] + Phosphate [cytosol]
   Genes: NODE_4_length_354103_cov_152_175837_240 or NODE_5_length_231463_cov_126_097054_163 or NODE_8_length_212778_cov_143_609913_151

66. Phosphatidate transport via ABC system (n-C16:0, periplasm)
   ATP [cytosol] + H2O [cytosol] + 1,2-dihexadecanoyl-sn-glycerol 3-phosphate [cytosol] -> ADP [cytosol] + H+ [cytosol] + 1,2-dihexadecanoyl-sn-glycerol 3-phosphate [periplasm] + Phosphate [cytosol]
   Genes: NODE_4_length_354103_cov_152_175837_240 or NODE_5_length_231463_cov_126_097054_163 or NODE_8_length_212778_cov_143_609913_151

67. Phosphatidate transport via ABC system (n-C16:1, periplasm)
   ATP [cytosol] + H2O [cytosol] + 1,2-dihexadec-9-enoyl-sn-glycerol 3-phosphate [cytosol] -> ADP [cytosol] + H+ [cytosol] + 1,2-dihexadec-9-enoyl-sn-glycerol 3-phosphate [periplasm] + Phosphate [cytosol]
   Genes: NODE_4_length_354103_cov_152_175837_240 or NODE_5_length_231463_cov_126_097054_163 or NODE_8_length_212778_cov_143_609913_151

68. Phosphatidate transport via ABC system (n-C18:0, periplasm)
   ATP [cytosol] + H2O [cytosol] + 1,2-dioctadecanoyl-sn-glycerol 3-phosphate [cytosol] -> ADP [cytosol] + H+ [cytosol] + 1,2-dioctadecanoyl-sn-glycerol 3-phosphate [periplasm] + Phosphate [cytosol]
   Genes: NODE_4_length_354103_cov_152_175837_240 or NODE_5_length_231463_cov_126_097054_163 or NODE_8_length_212778_cov_143_609913_151

Subsystem: Transport, Inner Membrane